One subsystem of Path2Models BMID000000142155, a genome-scale metabolic model of Candidatus Carsonella ruddii PC isolate NHV: 11 reactions and 3 genes.
The model assigns no subsystems; reactions are grouped by the KEGG pathway of their KEGG reaction, so a group may be only a fragment of its pathway. Arrows are two-way because the pipeline did not curate directions.

1. L-Citrulline:L-aspartate ligase (AMP-forming), EC 6.3.4.5
   H(+) + diphosphate(3-) + AMP + (N(omega)-L-arginino)succinate(1-) ⇌ L-citrulline zwitterion + ATP + L-aspartate(1-)  (intracellular)
   Genes: A357_0124

2. Carbamoyl-phosphate:L-ornithine carbamoyltransferase, EC 2.1.3.3
   H(+) + L-citrulline zwitterion + phosphate ⇌ L-ornithinium(1+) + carbamoyl phosphate(2-)  (intracellular)
   Genes: A357_011

3. L-proline:(acceptor) oxidoreductase, EC 1.5.99.8
   H(+) + AH2 + (S)-1-pyrroline-5-carboxylate ⇌ L-proline + an oxidized electron acceptor  (intracellular)
   Genes: A357_094

4. L-Proline:NAD+ 5-oxidoreductase, EC 1.5.1.2, 1.5.99.8
   H(+) + H(+) + NADH(2-) + (S)-1-pyrroline-5-carboxylate ⇌ L-proline + NAD(+)  (intracellular)
   Genes: A357_094

5. (S)-1-pyrroline-5-carboxylate:NAD+ oxidoreductase, EC 1.5.1.-, 1.5.1.12
   2 H2O + (S)-1-pyrroline-5-carboxylate + NAD(+) ⇌ H(+) + NADH(2-) + L-glutamate  (intracellular)
   Genes: A357_094

6. (S)-1-pyrroline-5-carboxylate:NADP+ oxidoreductase, EC 1.5.1.12
   2 H2O + (S)-1-pyrroline-5-carboxylate + NADP(+) ⇌ H(+) + NADPH + L-glutamate  (intracellular)
   Genes: A357_094

7. L-Glutamate 5-semialdehyde:NAD+ oxidoreductase, EC 1.5.1.12
   H2O + L-glutamic 5-semialdehyde zwitterion + NAD(+) ⇌ 2 H(+) + NADH(2-) + L-glutamate  (intracellular)
   Genes: A357_094

8. L-1-Pyrroline-3-hydroxy-5-carboxylate:NAD+ oxidoreductase, EC 1.5.1.-, 1.5.1.12
   2 H2O + NAD(+) + 1-pyrroline-3-hydroxy-5-carboxylate ⇌ H(+) + NADH(2-) + 4-hydroxy-L-glutamate(1-)  (intracellular)
   Genes: A357_094

9. L-1-Pyrroline-3-hydroxy-5-carboxylate:NADP+ oxidoreductase, EC 1.5.1.12
   2 H2O + NADP(+) + 1-pyrroline-3-hydroxy-5-carboxylate ⇌ H(+) + 4-hydroxy-L-glutamate(1-) + NADPH  (intracellular)
   Genes: A357_094

10. L-erythro-4-Hydroxyglutamate:NAD+ oxidoreductase, EC 1.5.1.12, 1.5.99.8
   H2O + L-4-hydroxyglutamate semialdehyde + NAD(+) ⇌ 2 H(+) + NADH(2-) + 4-hydroxy-L-glutamate(1-)  (intracellular)
   Genes: A357_094

11. L-Proline:NADP+ 5-oxidoreductase, EC 1.5.1.2
   2 H(+) + (S)-1-pyrroline-5-carboxylate + NADPH ⇌ L-proline + NADP(+)  (intracellular)
   Genes: A357_094

Subsystem: Arginine and proline metabolism